Polycyclic aromatic hydrocarbon degradation in Mycobacterium sp. (strain Spyr1)
Subsystem of Path2Models BMID000000140578, a genome-scale metabolic model of Mycobacterium sp. (strain Spyr1). It holds 11 reactions and 24 genes.
The model assigns no subsystems; reactions are grouped by the KEGG pathway of their KEGG reaction, so a group may be only a fragment of its pathway. Arrows are two-way because the pipeline did not curate directions.

reaction | equation | compartment | EC | gene rule | PMID
MNXR4119_i: Protocatechuate:oxygen 3,4-oxidoreductase (decyclizing) | 2 H(+) + 3-carboxy-cis,cis-muconate(3-) <=> 3,4-dihydroxybenzoate + dioxygen | intracellular | 1.13.11.3 | Mspyr1_02290 or Mspyr1_02300 | -
MNXR16311_i: R05843 | H(+) + NADH(2-) + phenanthrene + dioxygen <=> (3S,4R)-3,4-dihydrophenanthrene-3,4-diol + NAD(+) | intracellular | 1.13.11.- | Mspyr1_01540 or Mspyr1_01610 or Mspyr1_01620 | -
MNXR16239_i: R05649 | H2O + 1-Hydroxy-2-naphthaldehyde + NAD(+) <=> H(+) + H(+) + NADH(2-) + 1-hydroxy-2-naphthoate | intracellular | 1.2.1.- | Mspyr1_01570 | -
MNXR8181_i: 1-hydroxy-2-naphthoate:oxygen 1,2-oxidoreductase (decyclizing) | H(+) + (3Z)-4-(2-carboxyphenyl)-2-oxobut-3-enoate(2-) <=> 1-hydroxy-2-naphthoate + dioxygen | intracellular | 1.13.11.38 | Mspyr1_01470 | -
MNXR41984_i: R05650 | H(+) + 2-Hydroxy-2H-benzo[h]chromene-2-carboxylate <=> phenanthrene-3,4-diol + dioxygen | intracellular | 1.13.11.- | Mspyr1_01490 or Mspyr1_02050 | -
MNXR60478_i: R07687 | 2 H(+) + dioxygen + acene + 2 e(-) <=> Anthracene-9,10-dihydrodiol | intracellular | 1.14.-.- | Mspyr1_05520 or Mspyr1_09840 or Mspyr1_16610 or Mspyr1_26350 or Mspyr1_27070 or Mspyr1_28120 or Mspyr1_36590 or Mspyr1_44340 or Mspyr1_49520 or Mspyr1_50830 | -
MNXR8538_i: (3Z)-4-(2-carboxyphenyl)-2-oxobut-3-enoate 2-formylbenzoate-lyase (pyruvate-forming) | H2O + (3Z)-4-(2-carboxyphenyl)-2-oxobut-3-enoate(2-) <=> 2-formylbenzoate + pyruvate | intracellular | 4.1.2.34 | Mspyr1_01480 | -
MNXR59904_i: R05648 | pyruvate + 1-Hydroxy-2-naphthaldehyde <=> H2O + cis-4-(1'-Hydroxynaphth-2'-yl)-2-oxobut-3-enoate | intracellular | 4.1.2.- | Mspyr1_01510 | -
MNXR59905_i: R05657 | 1-phenanthrol + CH3-R <=> L-argininium(1+) + 1-methoxyphenanthrene | intracellular | 2.1.1.- | Mspyr1_02450 or Mspyr1_11010 or Mspyr1_32700 | -
MNXR61052_i: R09180 | CH3-R + 1-Hydroxy-6-methoxypyrene <=> 1,6-Dimethoxypyrene + L-argininium(1+) | intracellular | 2.1.1.- | Mspyr1_02450 or Mspyr1_11010 or Mspyr1_32700 | -
MNXR18659_i: R09177 | H(+) + S-adenosyl-L-homocysteine + 1-Methoxypyrene <=> S-adenosyl-L-methionine + 1-Hydroxypyrene | intracellular | 2.1.1.- | Mspyr1_02450 or Mspyr1_11010 or Mspyr1_32700 | -

Genes: Mspyr1_02290, Mspyr1_02300, Mspyr1_01570, Mspyr1_01480, Mspyr1_01510, Mspyr1_01540, Mspyr1_01610, Mspyr1_01620, Mspyr1_01490, Mspyr1_02050, Mspyr1_01470, Mspyr1_02450, Mspyr1_11010, Mspyr1_32700, Mspyr1_05520, Mspyr1_09840, Mspyr1_16610, Mspyr1_26350, Mspyr1_27070, Mspyr1_28120, Mspyr1_36590, Mspyr1_44340, Mspyr1_49520, Mspyr1_50830